The Consensus Genome-Scale Metabolic Model of Yeast (hongzhonglu/digital_cell_course): Transport [erm, gm]
Organism: Saccharomyces cerevisiae S288C
32 reactions and 2 genes.

1. diglyceride (1-16:0, 2-16:1) transport, ER membrane-Golgi membrane (r_3789)
   diglyceride (1-16:0, 2-16:1) [endoplasmic reticulum membrane] ⇌ diglyceride (1-16:0, 2-16:1) [Golgi membrane]

2. diglyceride (1-16:1, 2-16:1) transport, ER membrane-Golgi membrane (r_3790)
   diglyceride (1-16:1, 2-16:1) [endoplasmic reticulum membrane] ⇌ diglyceride (1-16:1, 2-16:1) [Golgi membrane]

3. diglyceride (1-18:0, 2-16:1) transport, ER membrane-Golgi membrane (r_3791)
   diglyceride (1-18:0, 2-16:1) [endoplasmic reticulum membrane] ⇌ diglyceride (1-18:0, 2-16:1) [Golgi membrane]

4. diglyceride (1-18:1, 2-16:1) transport, ER membrane-Golgi membrane (r_3792)
   diglyceride (1-18:1, 2-16:1) [endoplasmic reticulum membrane] ⇌ diglyceride (1-18:1, 2-16:1) [Golgi membrane]

5. diglyceride (1-16:0, 2-18:1) transport, ER membrane-Golgi membrane (r_3793)
   diglyceride (1-16:0, 2-18:1) [endoplasmic reticulum membrane] ⇌ diglyceride (1-16:0, 2-18:1) [Golgi membrane]

6. diglyceride (1-16:1, 2-18:1) transport, ER membrane-Golgi membrane (r_3794)
   diglyceride (1-16:1, 2-18:1) [endoplasmic reticulum membrane] ⇌ diglyceride (1-16:1, 2-18:1) [Golgi membrane]

7. diglyceride (1-18:0, 2-18:1) transport, ER membrane-Golgi membrane (r_3795)
   diglyceride (1-18:0, 2-18:1) [endoplasmic reticulum membrane] ⇌ diglyceride (1-18:0, 2-18:1) [Golgi membrane]

8. diglyceride (1-18:1, 2-18:1) transport, ER membrane-Golgi membrane (r_3796)
   diglyceride (1-18:1, 2-18:1) [endoplasmic reticulum membrane] ⇌ diglyceride (1-18:1, 2-18:1) [Golgi membrane]

9. phosphatidate (1-16:0, 2-16:1) transport, ER membrane-Golgi membrane (r_3797)
   phosphatidate (1-16:0, 2-16:1) [endoplasmic reticulum membrane] ⇌ phosphatidate (1-16:0, 2-16:1) [Golgi membrane]

10. phosphatidate (1-16:1, 2-16:1) transport, ER membrane-Golgi membrane (r_3798)
   phosphatidate (1-16:1, 2-16:1) [endoplasmic reticulum membrane] ⇌ phosphatidate (1-16:1, 2-16:1) [Golgi membrane]

11. phosphatidate (1-18:0, 2-16:1) transport, ER membrane-Golgi membrane (r_3799)
   phosphatidate (1-18:0, 2-16:1) [endoplasmic reticulum membrane] ⇌ phosphatidate (1-18:0, 2-16:1) [Golgi membrane]

12. phosphatidate (1-18:1, 2-16:1) transport, ER membrane-Golgi membrane (r_3800)
   phosphatidate (1-18:1, 2-16:1) [endoplasmic reticulum membrane] ⇌ phosphatidate (1-18:1, 2-16:1) [Golgi membrane]

13. phosphatidate (1-16:0, 2-18:1) transport, ER membrane-Golgi membrane (r_3801)
   phosphatidate (1-16:0, 2-18:1) [endoplasmic reticulum membrane] ⇌ phosphatidate (1-16:0, 2-18:1) [Golgi membrane]

14. phosphatidate (1-16:1, 2-18:1) transport, ER membrane-Golgi membrane (r_3802)
   phosphatidate (1-16:1, 2-18:1) [endoplasmic reticulum membrane] ⇌ phosphatidate (1-16:1, 2-18:1) [Golgi membrane]

15. phosphatidate (1-18:0, 2-18:1) transport, ER membrane-Golgi membrane (r_3803)
   phosphatidate (1-18:0, 2-18:1) [endoplasmic reticulum membrane] ⇌ phosphatidate (1-18:0, 2-18:1) [Golgi membrane]

16. phosphatidate (1-18:1, 2-18:1) transport, ER membrane-Golgi membrane (r_3804)
   phosphatidate (1-18:1, 2-18:1) [endoplasmic reticulum membrane] ⇌ phosphatidate (1-18:1, 2-18:1) [Golgi membrane]

17. 1-phosphatidyl-1D-myo-inositol (1-16:0, 2-16:1) transport, ER membrane-Golgi membrane (r_3805)
   1-phosphatidyl-1D-myo-inositol (1-16:0, 2-16:1) [endoplasmic reticulum membrane] ⇌ 1-phosphatidyl-1D-myo-inositol (1-16:0, 2-16:1) [Golgi membrane]

18. 1-phosphatidyl-1D-myo-inositol (1-16:1, 2-16:1) transport, ER membrane-Golgi membrane (r_3806)
   1-phosphatidyl-1D-myo-inositol (1-16:1, 2-16:1) [endoplasmic reticulum membrane] ⇌ 1-phosphatidyl-1D-myo-inositol (1-16:1, 2-16:1) [Golgi membrane]

19. 1-phosphatidyl-1D-myo-inositol (1-18:0, 2-16:1) transport, ER membrane-Golgi membrane (r_3807)
   1-phosphatidyl-1D-myo-inositol (1-18:0, 2-16:1) [endoplasmic reticulum membrane] ⇌ 1-phosphatidyl-1D-myo-inositol (1-18:0, 2-16:1) [Golgi membrane]

20. 1-phosphatidyl-1D-myo-inositol (1-18:1, 2-16:1) transport, ER membrane-Golgi membrane (r_3808)
   1-phosphatidyl-1D-myo-inositol (1-18:1, 2-16:1) [endoplasmic reticulum membrane] ⇌ 1-phosphatidyl-1D-myo-inositol (1-18:1, 2-16:1) [Golgi membrane]

21. 1-phosphatidyl-1D-myo-inositol (1-16:0, 2-18:1) transport, ER membrane-Golgi membrane (r_3809)
   1-phosphatidyl-1D-myo-inositol (1-16:0, 2-18:1) [endoplasmic reticulum membrane] ⇌ 1-phosphatidyl-1D-myo-inositol (1-16:0, 2-18:1) [Golgi membrane]

22. 1-phosphatidyl-1D-myo-inositol (1-16:1, 2-18:1) transport, ER membrane-Golgi membrane (r_3810)
   1-phosphatidyl-1D-myo-inositol (1-16:1, 2-18:1) [endoplasmic reticulum membrane] ⇌ 1-phosphatidyl-1D-myo-inositol (1-16:1, 2-18:1) [Golgi membrane]

23. 1-phosphatidyl-1D-myo-inositol (1-18:0, 2-18:1) transport, ER membrane-Golgi membrane (r_3811)
   1-phosphatidyl-1D-myo-inositol (1-18:0, 2-18:1) [endoplasmic reticulum membrane] ⇌ 1-phosphatidyl-1D-myo-inositol (1-18:0, 2-18:1) [Golgi membrane]

24. 1-phosphatidyl-1D-myo-inositol (1-18:1, 2-18:1) transport, ER membrane-Golgi membrane (r_3812)
   1-phosphatidyl-1D-myo-inositol (1-18:1, 2-18:1) [endoplasmic reticulum membrane] ⇌ 1-phosphatidyl-1D-myo-inositol (1-18:1, 2-18:1) [Golgi membrane]

25. phosphatidyl-L-serine (1-16:0, 2-16:1) transport, ER membrane-Golgi membrane (r_3813)
   phosphatidyl-L-serine (1-16:0, 2-16:1) [endoplasmic reticulum membrane] ⇌ phosphatidyl-L-serine (1-16:0, 2-16:1) [Golgi membrane]
   Genes: NEO1 [YIL048W] or DNF3 [YMR162C]

26. phosphatidyl-L-serine (1-16:1, 2-16:1) transport, ER membrane-Golgi membrane (r_3814)
   phosphatidyl-L-serine (1-16:1, 2-16:1) [endoplasmic reticulum membrane] ⇌ phosphatidyl-L-serine (1-16:1, 2-16:1) [Golgi membrane]
   Genes: NEO1 [YIL048W] or DNF3 [YMR162C]

27. phosphatidyl-L-serine (1-18:0, 2-16:1) transport, ER membrane-Golgi membrane (r_3815)
   phosphatidyl-L-serine (1-18:0, 2-16:1) [endoplasmic reticulum membrane] ⇌ phosphatidyl-L-serine (1-18:0, 2-16:1) [Golgi membrane]
   Genes: NEO1 [YIL048W] or DNF3 [YMR162C]

28. phosphatidyl-L-serine (1-18:1, 2-16:1) transport, ER membrane-Golgi membrane (r_3816)
   phosphatidyl-L-serine (1-18:1, 2-16:1) [endoplasmic reticulum membrane] ⇌ phosphatidyl-L-serine (1-18:1, 2-16:1) [Golgi membrane]
   Genes: NEO1 [YIL048W] or DNF3 [YMR162C]

29. phosphatidyl-L-serine (1-16:0, 2-18:1) transport, ER membrane-Golgi membrane (r_3817)
   phosphatidyl-L-serine (1-16:0, 2-18:1) [endoplasmic reticulum membrane] ⇌ phosphatidyl-L-serine (1-16:0, 2-18:1) [Golgi membrane]
   Genes: NEO1 [YIL048W] or DNF3 [YMR162C]

30. phosphatidyl-L-serine (1-16:1, 2-18:1) transport, ER membrane-Golgi membrane (r_3818)
   phosphatidyl-L-serine (1-16:1, 2-18:1) [endoplasmic reticulum membrane] ⇌ phosphatidyl-L-serine (1-16:1, 2-18:1) [Golgi membrane]
   Genes: NEO1 [YIL048W] or DNF3 [YMR162C]

31. phosphatidyl-L-serine (1-18:0, 2-18:1) transport, ER membrane-Golgi membrane (r_3819)
   phosphatidyl-L-serine (1-18:0, 2-18:1) [endoplasmic reticulum membrane] ⇌ phosphatidyl-L-serine (1-18:0, 2-18:1) [Golgi membrane]
   Genes: NEO1 [YIL048W] or DNF3 [YMR162C]

32. phosphatidyl-L-serine (1-18:1, 2-18:1) transport, ER membrane-Golgi membrane (r_3820)
   phosphatidyl-L-serine (1-18:1, 2-18:1) [endoplasmic reticulum membrane] ⇌ phosphatidyl-L-serine (1-18:1, 2-18:1) [Golgi membrane]
   Genes: NEO1 [YIL048W] or DNF3 [YMR162C]

Genes: NEO1, DNF3